A KEGG organism pathway
Organism: Streptomyces violaceusniger (Prokaryotes > Bacteria > Actinomycetota > Streptomyces) (part 6 of 10)
Genes are placed on KEGG's reference pathway by orthology. The organism may not use every step.

## Further reactions
* Long-chain trans-2-enoyl-[acyl-carrier protein] => Long-chain acyl-[acyl-carrier protein]. Long-chain acyl-[acyl-carrier protein] + NAD+ <=> Long-chain trans-2-enoyl-[acyl-carrier protein] + NADH + H+ (R13261, EC 1.3.1.118). Catalysed by meromycolic acid enoyl-[acyl-carrier protein] reductase: Strvi_6897.
* Very-long-chain trans-2-enoyl-[acyl-carrier protein] => Very-long-chain acyl-[acyl-carrier protein]. Very-long-chain acyl-[acyl-carrier protein] + NAD+ <=> Very-long-chain trans-2-enoyl-[acyl-carrier protein] + NADH + H+ (R13265, EC 1.3.1.118). Catalysed by meromycolic acid enoyl-[acyl-carrier protein] reductase: Strvi_6897.
* Ultra-long-chain mono-unsaturated trans-2-enoyl-[acyl-carrier protein] <=> Ultra-long-chain mono-unsaturated acyl-[acyl-carrier protein]. Ultra-long-chain mono-unsaturated acyl-[acyl-carrier protein] + NAD+ <=> Ultra-long-chain mono-unsaturated trans-2-enoyl-[acyl-carrier protein] + NADH + H+ (R13269, EC 1.3.1.118). Catalysed by meromycolic acid enoyl-[acyl-carrier protein] reductase: Strvi_6897.
* Ultra-long-chain di-unsaturated trans-2-enoyl-[acyl-carrier protein] <=> Ultra-long-chain di-unsaturated acyl-[acyl-carrier protein]. Ultra-long-chain di-unsaturated acyl-[acyl-carrier protein] + NAD+ <=> Ultra-long-chain di-unsaturated trans-2-enoyl-[acyl-carrier protein] + NADH + H+ (R13273, EC 1.3.1.118). Catalysed by meromycolic acid enoyl-[acyl-carrier protein] reductase: Strvi_6897.
* 2-Hydroxymuconate <=> gamma-Oxalocrotonate (R03966, EC 5.3.2.6). Catalysed by 4-oxalocrotonate tautomerase: Strvi_5469.
* 2-Hydroxy-5-methyl-cis,cis-muconate <=> 2-Oxo-5-methyl-cis-muconate (R05389, EC 5.3.2.6). Catalysed by 4-oxalocrotonate tautomerase: Strvi_5469.
* OPC8-CoA <=> trans-2-Enoyl-OPC8-CoA. OPC8-CoA + FAD <=> trans-2-Enoyl-OPC8-CoA + FADH2 (R07888, EC 1.3.3.6). Catalysed by acyl-CoA oxidase: Strvi_0232.
* 3-Oxo-OPC8-CoA <=> OPC6-CoA. OPC6-CoA + Acetyl-CoA <=> CoA + 3-Oxo-OPC8-CoA (R07891, EC 2.3.1.16). Catalysed by acetyl-CoA acyltransferase: Strvi_2296.
* OPC6-CoA <=> trans-2-Enoyl-OPC6-CoA. OPC6-CoA + FAD <=> trans-2-Enoyl-OPC6-CoA + FADH2 (R07892, EC 1.3.3.6). Catalysed by acyl-CoA oxidase: Strvi_0232.
* 3-Oxo-OPC6-CoA <=> OPC4-CoA. OPC4-CoA + Acetyl-CoA <=> CoA + 3-Oxo-OPC6-CoA (R07895, EC 2.3.1.16). Catalysed by acetyl-CoA acyltransferase: Strvi_2296.
* OPC4-CoA <=> trans-2-Enoyl-OPC4-CoA. OPC4-CoA + FAD <=> trans-2-Enoyl-OPC4-CoA + FADH2 (R07896, EC 1.3.3.6). Catalysed by acyl-CoA oxidase: Strvi_0232.
* 3-Oxo-OPC4-CoA <=> (+)-7-Isojasmonic acid CoA. (+)-7-Isojasmonic acid CoA + Acetyl-CoA <=> CoA + 3-Oxo-OPC4-CoA (R07899, EC 2.3.1.16). Catalysed by acetyl-CoA acyltransferase: Strvi_2296.
* (2S)-Ethylmalonyl-CoA <=> (2R)-Ethylmalonyl-CoA (R09979, EC 5.1.99.1). Catalysed by methylmalonyl-CoA/ethylmalonyl-CoA epimerase: Strvi_1702.
* (2R)-Ethylmalonyl-CoA <=> (2S)-Methylsuccinyl-CoA (R09292, EC 5.4.99.63). Catalysed by ethylmalonyl-CoA mutase: Strvi_2500.
* 2-Oxoglutarate <=> L-Glutamate. L-Glutamate + NADP+ + H2O <=> 2-Oxoglutarate + Ammonia + NADPH + H+ (R00248, EC 1.4.1.13, 1.4.1.4). Catalysed by glutamate dehydrogenase (NADP+): Strvi_6204, Strvi_9062; glutamate synthase (NADPH) large chain: Strvi_7104; glutamate synthase (NADPH) small chain: Strvi_4078, Strvi_7103.
* D-Erythrose 4-phosphate + Glycerone phosphate <=> Sedoheptulose 1,7-bisphosphate. Sedoheptulose 1,7-bisphosphate <=> Glycerone phosphate + D-Erythrose 4-phosphate (R01829, EC 4.1.2.13). Catalysed by fructose-bisphosphate aldolase, class II: Strvi_0498, Strvi_3856, Strvi_6604.
* S-Adenosylmethioninamine <=> 5'-Methylthioadenosine. S-Adenosylmethioninamine + Putrescine <=> 5'-Methylthioadenosine + Spermidine (R01920, EC 2.5.1.16). Catalysed by spermidine synthase: Strvi_0494.
* 5'-Methylthioadenosine <=> 5-Methylthio-D-ribose. 5'-Methylthioadenosine + H2O <=> Adenine + 5-Methylthio-D-ribose (R01401, EC 3.2.2.9). Catalysed by adenosylhomocysteine nucleosidase: Strvi_3707, Strvi_4918.
* 5'-Methylthioadenosine <=> S-Methyl-5-thio-D-ribose 1-phosphate. 5'-Methylthioadenosine + Orthophosphate <=> Adenine + S-Methyl-5-thio-D-ribose 1-phosphate (R01402, EC 2.4.2.28). Catalysed by 5'-methylthioadenosine phosphorylase: Strvi_1096; purine-nucleoside/S-methyl-5'-thioadenosine phosphorylase / adenosine deaminase: Strvi_7162.
* S-Methyl-5-thio-D-ribose 1-phosphate <=> S-Methyl-5-thio-D-ribulose 1-phosphate (R04420, EC 5.3.1.23). Catalysed by methylthioribose-1-phosphate isomerase: Strvi_8405.
* Geranylgeranyl diphosphate <=> Prephytoene diphosphate. 2 Geranylgeranyl diphosphate <=> Diphosphate + Prephytoene diphosphate (R02065, EC 2.5.1.32). Catalysed by 15-cis-phytoene synthase: Strvi_2864.
* Prephytoene diphosphate <=> 15-cis-Phytoene. Prephytoene diphosphate <=> Diphosphate + 15-cis-Phytoene (R04218, EC 2.5.1.32). Catalysed by 15-cis-phytoene synthase: Strvi_2864.
* trans-Anhydromevalonate 5-phosphate <=> Isopentenyl phosphate. trans-Anhydromevalonate 5-phosphate <=> Isopentenyl phosphate + CO2 (R12895, EC 4.1.1.126). Catalysed by flavin prenyltransferase: Strvi_0747, Strvi_5031.
* Chorismate <=> 2-Amino-2-deoxyisochorismate. 2-Amino-2-deoxyisochorismate + L-Glutamate <=> Chorismate + L-Glutamine (R08956, EC 2.6.1.86). Catalysed by 2-amino-4-deoxychorismate synthase: Strvi_7202.
* 5-Methylphenazine-1-carboxylate <=> Pyocyanine. 5-Methylphenazine-1-carboxylate + NADH + Oxygen <=> Pyocyanine + NAD+ + CO2 + H2O (R11346, EC 1.14.13.218). Catalysed by 5-methylphenazine-1-carboxylate 1-monooxygenase: Strvi_5052.
* Dolichyl phosphate D-mannose + [Protein]-L-serine <=> (Man)1 (Ser/Thr)1. Dolichyl phosphate D-mannose + [Protein]-L-serine <=> Dolichyl phosphate + G13027 (R07620, EC 2.4.1.109). Catalysed by dolichyl-phosphate-mannose-protein mannosyltransferase: Strvi_1136.
* L-2-Aminoadipate <=> 2-Oxoadipate. L-2-Aminoadipate + 2-Oxoglutarate <=> 2-Oxoadipate + L-Glutamate (R01939, EC 2.6.1.39). Catalysed by 2-aminoadipate transaminase: Strvi_5312.
* D-Glycerate <=> 2-Phospho-D-glycerate. D-Glycerate + ATP <=> 2-Phospho-D-glycerate + ADP (R08572, EC 2.7.1.165). Catalysed by glycerate 2-kinase: Strvi_2494.
* Pretetramid <=> 6-Methylpretetramide. S-Adenosyl-L-methionine + Pretetramid <=> S-Adenosyl-L-homocysteine + 6-Methylpretetramide (R09189, EC 2.1.1.-). Catalysed by C-methyltransferase: Strvi_2536.
* 6-Methylpretetramide <=> 4-Hydroxy-6-methylpretetramide. 6-Methylpretetramide + NADPH + Oxygen + H+ <=> 4-Hydroxy-6-methylpretetramide + NADP+ + H2O (R05463, EC 1.14.13.232). Catalysed by 6-methylpretetramide 4-monooxygenase: Strvi_8156.
* 2-Phosphoglycolate <=> Glycolate. 2-Phosphoglycolate + H2O <=> Glycolate + Orthophosphate (R01334, EC 3.1.3.18). Catalysed by phosphoglycolate phosphatase: Strvi_0389, Strvi_2683, Strvi_2774, Strvi_5950, Strvi_8736.
* Glycolate + Oxygen <=> Glyoxylate + Hydrogen peroxide (R00475, EC 1.1.3.15). Catalysed by glycolate dehydrogenase FAD-linked subunit: Strvi_5456, Strvi_8279.
* Glyoxylate + L-Glutamate <=> 2-Oxoglutarate + Glycine. Glycine + 2-Oxoglutarate <=> Glyoxylate + L-Glutamate (R00372, EC 2.6.1.-). Catalysed by 2-aminoadipate transaminase: Strvi_5312.
* Glyoxylate <=> Glycine. L-Alanine + Glyoxylate <=> Pyruvate + Glycine (R00369, EC 2.6.1.-). Catalysed by 2-aminoadipate transaminase: Strvi_5312.
* D-Ribulose 1-phosphate <=> Glycerone phosphate. D-Ribulose 1-phosphate <=> Glycerone phosphate + Glycolaldehyde (R12696, EC 4.1.2.17). Catalysed by L-fuculose-phosphate aldolase: Strvi_6935.
* Demethylmenaquinol <=> Menaquinol. Demethylmenaquinol + S-Adenosyl-L-methionine <=> Menaquinol + S-Adenosyl-L-homocysteine (R09736, EC 2.1.1.163). Catalysed by demethylmenaquinone methyltransferase / 2-methoxy-6-polyprenyl-1,4-benzoquinol methylase: Strvi_0766.
* UDP-glucose <=> UDP-glucuronate. UDP-glucose + H2O + 2 NAD+ <=> UDP-glucuronate + 2 NADH + 2 H+ (R00286, EC 1.1.1.22). Catalysed by UDPglucose 6-dehydrogenase: Strvi_5504, Strvi_8436.
* Xylitol <=> D-Xylulose. Xylitol + NAD+ <=> D-Xylulose + NADH + H+ (R01896, EC 1.1.1.14). Catalysed by L-iditol 2-dehydrogenase: Strvi_8205.
* D-Xylulose <=> D-Xylulose 5-phosphate. ATP + D-Xylulose <=> ADP + D-Xylulose 5-phosphate (R01639, EC 2.7.1.17). Catalysed by xylulokinase: Strvi_3318, Strvi_4103, Strvi_7634.
* 4-Methylbenzyl alcohol <=> p-Tolualdehyde. 4-Methylbenzyl alcohol + NAD+ <=> p-Tolualdehyde + NADH + H+ (R05282, EC 1.1.1.90). Catalysed by aryl-alcohol dehydrogenase: Strvi_4823, Strvi_6582.
* 2-Methylbenzyl alcohol <=> 2-Methylbenzaldehyde. 2-Methylbenzyl alcohol + NAD+ <=> 2-Methylbenzaldehyde + NADH + H+ (R05348, EC 1.1.1.90). Catalysed by aryl-alcohol dehydrogenase: Strvi_4823, Strvi_6582.
* 3-Methylbenzyl alcohol <=> 3-Methylbenzaldehyde. 3-Methylbenzyl alcohol + NAD+ <=> 3-Methylbenzaldehyde + NADH + H+ (R05347, EC 1.1.1.90). Catalysed by aryl-alcohol dehydrogenase: Strvi_4823, Strvi_6582.
* L-Galactose <=> L-Galactono-1,4-lactone. L-Galactose + NAD+ <=> L-Galactono-1,4-lactone + NADH + H+ (R07675, EC 1.1.1.122). Catalysed by D-threo-aldose 1-dehydrogenase: Strvi_6020, Strvi_6671.
* Isopenicillin N <=> Penicillin N (R04147, EC 5.1.1.17). Catalysed by isopenicillin-N epimerase: Strvi_7696.
* Oxaloacetate <=> L-Aspartate. L-Aspartate + 2-Oxoglutarate <=> Oxaloacetate + L-Glutamate (R00355, EC 2.6.1.1). Catalysed by aspartate aminotransferase: Strvi_0853, Strvi_2533, Strvi_6202.
* Pyruvate <=> L-Alanine. L-Alanine + 2-Oxoglutarate <=> Pyruvate + L-Glutamate (R00258, EC 2.6.1.2). Catalysed by alanine-synthesizing transaminase: Strvi_1289.
* 5,10-Methylenetetrahydromethanopterin <=> 5-Methyl-5,6,7,8-tetrahydromethanopterin. 5,10-Methylenetetrahydromethanopterin + Reduced coenzyme F420 <=> 5-Methyl-5,6,7,8-tetrahydromethanopterin + Coenzyme F420 (R04464, EC 1.5.98.2). Catalysed by 5,10-methylenetetrahydromethanopterin reductase: Strvi_3235.
* (6Z,9Z,12Z,15Z,18Z,21Z)-Tetracosahexaenoyl-CoA => (2E,6Z,9Z,12Z,15Z,18Z,21Z)-Tetracosaheptaenoyl-CoA. (6Z,9Z,12Z,15Z,18Z,21Z)-Tetracosahexaenoyl-CoA + Oxygen <=> (2E,6Z,9Z,12Z,15Z,18Z,21Z)-Tetracosaheptaenoyl-CoA + Hydrogen peroxide (R07934, EC 1.3.3.6). Catalysed by acyl-CoA oxidase: Strvi_0232.
* (6Z,9Z,12Z,15Z,18Z)-Tetracosapentaenoyl-CoA => (2E,6Z,9Z,12Z,15Z,18Z)-Tetracosahexaenoyl-CoA. (6Z,9Z,12Z,15Z,18Z)-Tetracosapentaenoyl-CoA + Oxygen <=> (2E,6Z,9Z,12Z,15Z,18Z)-Tetracosahexaenoyl-CoA + Hydrogen peroxide (R07950, EC 1.3.3.6). Catalysed by acyl-CoA oxidase: Strvi_0232.
* Anthraniloyl-CoA <=> 2-Methylquinolin-4-ol. Anthraniloyl-CoA + 2 Malonyl-CoA <=> 2-Methylquinolin-4-ol + 3 CO2 + 3 CoA (R12049, EC 2.3.1.-). Catalysed by acyl carrier protein: Strvi_0229, Strvi_5231, Strvi_6299, Strvi_7543, Strvi_8189, Strvi_8202, Strvi_8804.
* Indoleglycerol phosphate <=> Indole. Indoleglycerol phosphate <=> Indole + D-Glyceraldehyde 3-phosphate (R02340, EC 4.2.1.20). Catalysed by tryptophan synthase alpha chain: Strvi_7108; tryptophan synthase beta chain: Strvi_7109.
* Acetate <=> Acetyl-CoA. ATP + Acetate + CoA <=> AMP + Diphosphate + Acetyl-CoA (R00235, EC 6.2.1.1). Catalysed by acetyl-CoA synthetase: Strvi_2402, Strvi_3976, Strvi_8990.
* D-Glucose 1-phosphate <=> UDP-glucose. UTP + D-Glucose 1-phosphate <=> Diphosphate + UDP-glucose (R00289, EC 2.7.7.9). Catalysed by UTP--glucose-1-phosphate uridylyltransferase: Strvi_1101.
* 5,10-Methylenetetrahydrofolate <=> 5-Methyltetrahydrofolate. 5-Methyltetrahydrofolate + NAD+ <=> 5,10-Methylenetetrahydrofolate + NADH + H+ (R07168, EC 1.5.1.54). Catalysed by methylenetetrahydrofolate reductase (NADH): Strvi_6106, Strvi_7186.
* 2-Oxo-3-hydroxy-4-phosphobutanoate <=> O-Phospho-4-hydroxy-L-threonine. O-Phospho-4-hydroxy-L-threonine + 2-Oxoglutarate <=> 2-Oxo-3-hydroxy-4-phosphobutanoate + L-Glutamate (R05085, EC 2.6.1.52). Catalysed by phosphoserine aminotransferase: Strvi_8718.
* Pyridoxine phosphate <=> Pyridoxal phosphate. Pyridoxine phosphate + Oxygen <=> Hydrogen peroxide + Pyridoxal phosphate (R00278, EC 1.4.3.5). Catalysed by pyridoxamine 5'-phosphate oxidase: Strvi_0982, Strvi_4442, Strvi_8707.
* L-4-Hydroxyphenylglycine + L-Arginine + L-Serine <=> Nocardicin G. 5 ATP + 3 L-4-Hydroxyphenylglycine + L-Arginine + L-Serine + H2O <=> 5 AMP + 5 Diphosphate + Nocardicin G + L-4-Hydroxyphenylglycyl-L-arginine (R10880). Catalysed by MbtH protein: Strvi_5198, Strvi_7975, Strvi_8793.
* D-Galactonate <=> 2-Dehydro-3-deoxy-D-galactonate. D-Galactonate <=> 2-Dehydro-3-deoxy-D-galactonate + H2O (R03033, EC 4.2.1.6). Catalysed by galactonate dehydratase: Strvi_2241, Strvi_7553.
* Thiamin monophosphate <=> Thiamine. Thiamin monophosphate + H2O <=> Thiamine + Orthophosphate (R02135, EC 3.1.3.100). Catalysed by ribosome biogenesis GTPase / thiamine phosphate phosphatase: Strvi_1531, Strvi_2382.
* 2-trans,6-trans-Farnesal <=> Farnesoic acid. 2-trans,6-trans-Farnesal + NAD+ + H2O <=> Farnesoic acid + NADH + H+ (R08146, EC 1.2.1.3). Catalysed by aldehyde dehydrogenase (NAD+): Strvi_5973, Strvi_6581, Strvi_7409, Strvi_8542, Strvi_8918.
* (S)-Malate <=> Glyoxylate. (S)-Malate + CoA <=> Acetyl-CoA + H2O + Glyoxylate (R00472, EC 2.3.3.9). Catalysed by malate synthase: Strvi_2413.
* L-Threonine <=> 2-Oxobutanoate. L-Threonine <=> 2-Oxobutanoate + Ammonia (R00996, EC 4.3.1.19). Catalysed by threonine dehydratase: Strvi_1262, Strvi_5115, Strvi_6179.
* (Gal)1 (GlcNAc)2 (S)1 <=> (Gal)1 (GlcNAc)1 (S)1. G13074 + H2O <=> G01391 + N-Acetyl-D-glucosamine (R07809, EC 3.2.1.52). Catalysed by hexosaminidase: Strvi_8101, Strvi_8302, Strvi_8613.
* (Gal)1 (GlcNAc)2 (S)2 <=> (Gal)1 (GlcNAc)1 (S)1. G13073 + H2O <=> G01391 + N-Acetyl-D-glucosamine 6-sulfate (R07810, EC 3.2.1.52). Catalysed by hexosaminidase: Strvi_8101, Strvi_8302, Strvi_8613.
* S-Adenosyl-L-homocysteine <=> S-Ribosyl-L-homocysteine. S-Adenosyl-L-homocysteine + H2O <=> S-Ribosyl-L-homocysteine + Adenine (R00194, EC 3.2.2.9). Catalysed by adenosylhomocysteine nucleosidase: Strvi_3707, Strvi_4918.
* L-Cystathionine <=> L-Cysteine. L-Cystathionine + H2O <=> L-Cysteine + Ammonia + 2-Oxobutanoate (R01001, EC 4.4.1.1). Catalysed by cystathionine gamma-lyase: Strvi_9189.
* N-Acetyl-D-mannosamine 6-phosphate <=> N-Acetylneuraminate 9-phosphate. N-Acetylneuraminate 9-phosphate + Orthophosphate <=> N-Acetyl-D-mannosamine 6-phosphate + Phosphoenolpyruvate + H2O (R04435, EC 2.5.1.56). Catalysed by N-acetylneuraminate synthase: Strvi_8579.
* D-Glyceraldehyde 3-phosphate <=> (5-Formylfuran-3-yl)methyl phosphate. (5-Formylfuran-3-yl)methyl phosphate + Orthophosphate + 2 H2O <=> 2 D-Glyceraldehyde 3-phosphate (R10935, EC 4.2.3.153). Catalysed by (5-formylfuran-3-yl)methyl phosphate synthase: Strvi_4821.
* Very-long-chain acyl-CoA <=> Very-long-chain alpha-carboxyacyl-CoA. ATP + Very-long-chain acyl-CoA + HCO3- <=> ADP + Orthophosphate + Very-long-chain alpha-carboxyacyl-CoA (R13256, EC 6.4.1.-). Catalysed by acetyl-CoA/propionyl-CoA/long-chain acyl-CoA carboxylase, biotin carboxylase, biotin carboxyl carrier protein: Strvi_8183, Strvi_8532; propionyl-CoA/long-chain acyl-CoA carboxylase carboxyl transferase subunit: Strvi_8527; acyl-CoA carboxylase epsilon subunit: Strvi_8528.
* Trehalose monomycolate <=> Trehalose dimycolate. 2 Trehalose monomycolate <=> alpha,alpha-Trehalose + Trehalose dimycolate (R13277, EC 2.3.1.122). Catalysed by diacylglycerol O-acyltransferase / trehalose O-mycolyltransferase / mycolyltransferase Ag85: Strvi_0756.
* Trehalose monomycolate <=> mAGP. Trehalose monomycolate + AGP <=> alpha,alpha-Trehalose + mAGP (R13278, EC 2.3.1.-). Catalysed by diacylglycerol O-acyltransferase / trehalose O-mycolyltransferase / mycolyltransferase Ag85: Strvi_0756.
* Trehalose monomycolate + D-Glucose <=> Glucose monomycolate. Trehalose monomycolate + D-Glucose <=> alpha,alpha-Trehalose + Glucose monomycolate (R13280, EC 2.3.1.-). Catalysed by diacylglycerol O-acyltransferase / trehalose O-mycolyltransferase / mycolyltransferase Ag85: Strvi_0756.
* (2R)-3-Sulfolactate <=> 3-Sulfopyruvate. (2R)-3-Sulfolactate + NAD+ <=> 3-Sulfopyruvate + NADH + H+ (R07136, EC 1.1.1.37). Catalysed by malate dehydrogenase: Strvi_8642.
* Propanoyl-CoA <=> Propenoyl-CoA. Propanoyl-CoA + Oxygen <=> Propenoyl-CoA + Hydrogen peroxide (R12356, EC 1.3.3.6). Catalysed by acyl-CoA oxidase: Strvi_0232.
* 3-Oxopropanoate <=> Acetyl-CoA. 3-Oxopropanoate + CoA + NAD+ <=> Acetyl-CoA + CO2 + NADH + H+ (R00705, EC 1.2.1.18, 1.2.1.27). Catalysed by malonate-semialdehyde dehydrogenase (acetylating) / methylmalonate-semialdehyde dehydrogenase: Strvi_8014.
* 3-Oxopropanoate <=> Acetyl-CoA. 3-Oxopropanoate + CoA + NADP+ <=> Acetyl-CoA + CO2 + NADPH + H+ (R00706, EC 1.2.1.18). Catalysed by malonate-semialdehyde dehydrogenase (acetylating) / methylmalonate-semialdehyde dehydrogenase: Strvi_8014.
* Reduced FMN <=> FMN. Reduced FMN + NAD+ <=> FMN + NADH + H+ (R05705, EC 1.5.1.-). Catalysed by flavin reductase ActVB: Strvi_8777.
* Ascorbate <=> L-Ascorbate 6-phosphate. Protein N(pi)-phospho-L-histidine + Ascorbate <=> Protein histidine + L-Ascorbate 6-phosphate (R07671, EC 2.7.1.194). Catalysed by ascorbate PTS system EIIA or EIIAB component: Strvi_5120; ascorbate PTS system EIIC component: Strvi_5119.
* (GalNAc)2 (GlcA)1 (S)1 <=> DWA-2. G13043 + H2O <=> DWA-2 + N-Acetylgalactosamine (R07824, EC 3.2.1.35). Catalysed by hyaluronoglucosaminidase: Strvi_5205, Strvi_7941.
* Acetoacetate <=> (R)-3-Hydroxybutanoate. (R)-3-Hydroxybutanoate + NAD+ <=> Acetoacetate + NADH + H+ (R01361, EC 1.1.1.30). Catalysed by 3-hydroxybutyrate dehydrogenase: Strvi_5785.
* dTDP-4-oxo-6-deoxy-D-glucose <=> dTDP-3,4-dioxo-2,6-dideoxy-D-glucose. dTDP-4-oxo-6-deoxy-D-glucose <=> dTDP-3,4-dioxo-2,6-dideoxy-D-glucose + H2O (R05518, EC 4.2.1.159). Catalysed by dTDP-4-dehydro-6-deoxy-alpha-D-glucopyranose 2,3-dehydratase: Strvi_3809.
* dTDP-3,4-dioxo-2,6-dideoxy-D-glucose <=> dTDP-4-oxo-2,6-dideoxy-D-allose. dTDP-3,4-dioxo-2,6-dideoxy-D-glucose + NADPH + H+ <=> dTDP-4-oxo-2,6-dideoxy-D-allose + NADP+ (R11051, EC 1.1.1.-). Catalysed by NDP-hexose C3-ketoreductase / dTDP-4-oxo-2-deoxy-alpha-D-pentos-2-ene 2,3-reductase: Strvi_3808.
* 3-Aminopropanal <=> beta-Alanine. 3-Aminopropanal + NAD+ + H2O <=> beta-Alanine + NADH + H+ (R00904, EC 1.2.1.3). Catalysed by aldehyde dehydrogenase (NAD+): Strvi_5973, Strvi_6581, Strvi_7409, Strvi_8542, Strvi_8918.
* L-Aspartate <=> (2S)-2-Nitrobutanedioate. L-Aspartate + 3 NADPH + 3 H+ + 3 Oxygen <=> (2S)-2-Nitrobutanedioate + 3 NADP+ + 4 H2O (R12907, EC 1.14.13.248). Catalysed by L-aspartate N-monooxygenase (nitrosuccinate-forming): Strvi_7458.
* 8-Amino-7-(carboxyamino)nonanoate <=> Dethiobiotin. 8-Amino-7-(carboxyamino)nonanoate + ATP <=> Dethiobiotin + ADP + Orthophosphate (R12934, EC 6.3.3.3). Catalysed by dethiobiotin synthetase: Strvi_3529.
* D-Glucose 1-phosphate <=> CDP-glucose. CTP + D-Glucose 1-phosphate <=> Diphosphate + CDP-glucose (R00956, EC 2.7.7.33). Catalysed by glucose-1-phosphate cytidylyltransferase: Strvi_5610.
* UDP-N-acetyl-alpha-D-glucosamine <=> UDP-N-acetyl-2-amino-2-deoxy-D-glucuronate. UDP-N-acetyl-alpha-D-glucosamine + 2 NAD+ + H2O <=> UDP-N-acetyl-2-amino-2-deoxy-D-glucuronate + 2 NADH + 2 H+ (R00421, EC 1.1.1.136). Catalysed by UDP-N-acetyl-D-glucosamine dehydrogenase: Strvi_0958.
* Decaprenol phosphate + UDP-N-acetyl-D-glucosamine <=> GlcNAc-pyrophosphoryldecaprenol. UDP-N-acetyl-D-glucosamine + Decaprenol phosphate <=> UMP + GlcNAc-pyrophosphoryldecaprenol (R12075, EC 2.7.8.35). Catalysed by UDP-GlcNAc:undecaprenyl-phosphate/decaprenyl-phosphate GlcNAc-1-phosphate transferase: Strvi_1672.
* GDP-4-dehydro-6-deoxy-D-mannose <=> GDP-4-amino-4,6-dideoxy-alpha-D-mannose. GDP-4-amino-4,6-dideoxy-alpha-D-mannose + 2-Oxoglutarate <=> GDP-4-dehydro-6-deoxy-D-mannose + L-Glutamate (R10460, EC 2.6.1.102). Catalysed by perosamine synthetase: Strvi_0201.
* 1D-myo-Inositol 3-phosphate <=> myo-Inositol. 1D-myo-Inositol 3-phosphate + H2O <=> myo-Inositol + Orthophosphate (R01187, EC 3.1.3.25). Catalysed by myo-inositol-1(or 4)-monophosphatase: Strvi_2173, Strvi_4869, Strvi_5496, Strvi_6508.
* N4-Acetylaminobutanal <=> 4-Acetamidobutanoate. N4-Acetylaminobutanal + NAD+ + H2O <=> 4-Acetamidobutanoate + NADH + H+ (R05050, EC 1.2.1.3). Catalysed by aldehyde dehydrogenase (NAD+): Strvi_5973, Strvi_6581, Strvi_7409, Strvi_8542, Strvi_8918.
* 3-Deoxy-D-manno-octulosonate <=> CMP-3-deoxy-D-manno-octulosonate. CTP + 3-Deoxy-D-manno-octulosonate <=> Diphosphate + CMP-3-deoxy-D-manno-octulosonate (R03351, EC 2.7.7.38). Catalysed by 3-deoxy-manno-octulosonate cytidylyltransferase (CMP-KDO synthetase): Strvi_2697.
* 1-Acyl-sn-glycerol 3-phosphate <=> Phosphatidate. Phosphatidate + CoA <=> 1-Acyl-sn-glycerol 3-phosphate + Acyl-CoA (R02241, EC 2.3.1.51). Catalysed by 1-acyl-sn-glycerol-3-phosphate acyltransferase: Strvi_2965, Strvi_6847, Strvi_7206.
* 1,2-Diacyl-sn-glycerol <=> Triacylglycerol. Triacylglycerol + CoA <=> 1,2-Diacyl-sn-glycerol + Acyl-CoA (R02251, EC 2.3.1.20). Catalysed by wax synthase / diacylglycerol O-acyltransferase: Strvi_3267; diacylglycerol O-acyltransferase / trehalose O-mycolyltransferase / mycolyltransferase Ag85: Strvi_0756.
* 2-Hydroxy-5-methyl-1-naphthoate <=> 2,7-Dihydroxy-5-methyl-1-naphthoate. 2-Hydroxy-5-methyl-1-naphthoate + 2 Reduced ferredoxin + 2 H+ + Oxygen <=> 2,7-Dihydroxy-5-methyl-1-naphthoate + 2 Oxidized ferredoxin + H2O (R10796, EC 1.14.15.31). Catalysed by 2-hydroxy-5-methyl-1-naphthoate 7-hydroxylase: Strvi_2196, Strvi_7659.
* cis-4-Hydroxy-D-proline <=> 1-Pyrroline-4-hydroxy-2-carboxylate. cis-4-Hydroxy-D-proline + Acceptor <=> 1-Pyrroline-4-hydroxy-2-carboxylate + Reduced acceptor (R11428, EC 1.5.99.-). Catalysed by D-hydroxyproline dehydrogenase subunit beta: Strvi_0377; D-hydroxyproline dehydrogenase subunit alpha: Strvi_0379.
* 1-Pyrroline-4-hydroxy-2-carboxylate <=> 2,5-Dioxopentanoate. 1-Pyrroline-4-hydroxy-2-carboxylate + H2O <=> 2,5-Dioxopentanoate + Ammonia (R02280, EC 3.5.4.22). Catalysed by 1-pyrroline-4-hydroxy-2-carboxylate deaminase: Strvi_0375.
* 2,5-Dioxopentanoate <=> 2-Oxoglutarate. 2,5-Dioxopentanoate + NADP+ + H2O <=> 2-Oxoglutarate + NADPH + H+ (R00264, EC 1.2.1.3). Catalysed by aldehyde dehydrogenase (NAD+): Strvi_5973, Strvi_6581, Strvi_7409, Strvi_8542, Strvi_8918.
* 1,6-Anhydro-N-acetyl-beta-muramate <=> N-Acetylmuramic acid 6-phosphate. ATP + 1,6-Anhydro-N-acetyl-beta-muramate + H2O <=> ADP + N-Acetylmuramic acid 6-phosphate (R12755, EC 2.7.1.170). Catalysed by anhydro-N-acetylmuramic acid kinase: Strvi_3907.
* Prephenate <=> 3-(4-Hydroxyphenyl)pyruvate. Prephenate + NAD+ <=> 3-(4-Hydroxyphenyl)pyruvate + CO2 + NADH + H+ (R01728, EC 1.3.1.12). Catalysed by prephenate dehydrogenase: Strvi_6849, Strvi_8791.
* Benzyl alcohol <=> Benzaldehyde. Benzyl alcohol + NAD+ <=> Benzaldehyde + NADH + H+ (R01763, EC 1.1.1.90). Catalysed by aryl-alcohol dehydrogenase: Strvi_4823, Strvi_6582.
* Pectin <=> Pectate. Pectin + n H2O <=> n Methanol + Pectate (R02362, EC 3.1.1.11). Catalysed by pectinesterase: Strvi_4105.
* L-Arogenate <=> L-Phenylalanine. L-Arogenate <=> L-Phenylalanine + H2O + CO2 (R00691, EC 4.2.1.51, 4.2.1.91). Catalysed by cyclohexadienyl dehydratase: Strvi_2438; prephenate dehydratase: Strvi_9153.
* N-Acetyl-D-mannosamine <=> N-Acetylneuraminate. N-Acetylneuraminate + Orthophosphate <=> N-Acetyl-D-mannosamine + Phosphoenolpyruvate + H2O (R01804, EC 2.5.1.56). Catalysed by N-acetylneuraminate synthase: Strvi_8579.
* L-Glutamate 5-semialdehyde <=> L-Glutamate. L-Glutamate 5-semialdehyde + NADP+ + H2O <=> L-Glutamate + NADPH + H+ (R13148, EC 1.2.1.88). Catalysed by 1-pyrroline-5-carboxylate dehydrogenase: Strvi_1882.
* O-Acetyl-L-serine + Hydrogen sulfide <=> L-Cysteine. O-Acetyl-L-serine + Hydrogen sulfide <=> L-Cysteine + Acetate (R00897, EC 2.5.1.47). Catalysed by cysteine synthase: Strvi_5803.
* Starch <=> D-Glucose 1-phosphate. Starch + Orthophosphate <=> Amylose + D-Glucose 1-phosphate (R02111, EC 2.4.1.1). Catalysed by glycogen phosphorylase: Strvi_1763; 4-alpha-glucanotransferase: Strvi_7939; pullulanase: Strvi_7301.
* Hexadecanoic acid <=> Palmitoyl-CoA. ATP + Hexadecanoic acid + CoA <=> AMP + Palmitoyl-CoA + Diphosphate (R01280, EC 6.2.1.3). Catalysed by long-chain-fatty-acid---CoA ligase: Strvi_2592, Strvi_4165, Strvi_5749, Strvi_5758, Strvi_6736, Strvi_7215, Strvi_7852, Strvi_7984.
* Ubiquinone + NADH + H+ => Ubiquinol + NAD+. Ubiquinone + NADH + H+ + 4 H+ <=> Ubiquinol + NAD+ + 4 H+ (R11945, EC 7.1.1.2). Catalysed by NADH-quinone oxidoreductase subunit A: Strvi_0771, Strvi_0808; NADH-quinone oxidoreductase subunit B: Strvi_0772, Strvi_0809; NADH-quinone oxidoreductase subunit C: Strvi_0773, Strvi_0810; NADH-quinone oxidoreductase subunit D: Strvi_0774, Strvi_6515, Strvi_8888; NADH-quinone oxidoreductase subunit E: Strvi_0775; NADH-quinone oxidoreductase subunit F: Strvi_0776, Strvi_2616; NADH-quinone oxidoreductase subunit G: Strvi_0777; NADH-quinone oxidoreductase subunit H: Strvi_0778, Strvi_0811; NADH-quinone oxidoreductase subunit I: Strvi_0779, Strvi_0812; NADH-quinone oxidoreductase subunit J: Strvi_0780, Strvi_0813; NADH-quinone oxidoreductase subunit K: Strvi_0781, Strvi_0814; NADH-quinone oxidoreductase subunit L: Strvi_0782, Strvi_0815; NADH-quinone oxidoreductase subunit M: Strvi_0783, Strvi_0816; NADH-quinone oxidoreductase subunit N: Strvi_0784, Strvi_0817.
* D-Ribose 5-phosphate <=> 5-Phospho-alpha-D-ribose 1-diphosphate. ATP + D-Ribose 5-phosphate <=> AMP + 5-Phospho-alpha-D-ribose 1-diphosphate (R01049, EC 2.7.6.1). Catalysed by ribose-phosphate pyrophosphokinase: Strvi_1168.
* D-Ribose 5-phosphate + D-Glyceraldehyde 3-phosphate + L-Glutamine <=> Pyridoxal phosphate. D-Ribose 5-phosphate + D-Glyceraldehyde 3-phosphate + L-Glutamine <=> Pyridoxal phosphate + L-Glutamate + 3 H2O + Orthophosphate (R10089, EC 4.3.3.6). Catalysed by pyridoxal 5'-phosphate synthase pdxS subunit: Strvi_3025; pyridoxal 5'-phosphate synthase pdxT subunit: Strvi_3026.
* 2-Oxoadipate <=> Glutaryl-CoA. 2-Oxoadipate + CoA + NAD+ <=> Glutaryl-CoA + CO2 + NADH + H+ (R01933, EC 1.2.1.-). Catalysed by dihydrolipoyl dehydrogenase: Strvi_4075, Strvi_7257.
* Cadaverine <=> N-Hydroxycadaverine. Cadaverine + FADH2 + Oxygen <=> N-Hydroxycadaverine + FAD + H2O (R13598, EC 1.14.13.-). Catalysed by putrescine/cadaverine/1,3-diaminopropane N-hydroxylase: Strvi_1068, Strvi_7089.
* Malonyl-[acyl-carrier protein] + Hexadecanoyl-[acp] <=> 3-Oxostearoyl-[acp]. Hexadecanoyl-[acp] + Malonyl-[acyl-carrier protein] <=> 3-Oxostearoyl-[acp] + Acyl-carrier protein + CO2 (R07762, EC 2.3.1.179). Catalysed by 3-oxoacyl-[acyl-carrier-protein] synthase II: Strvi_6574, Strvi_7544, Strvi_8191, Strvi_8196, Strvi_8197, Strvi_8199, Strvi_8200, Strvi_8201, Strvi_8798, Strvi_8801, Strvi_8803.
* 3-Oxostearoyl-[acp] <=> (3R)-3-Hydroxyoctadecanoyl-[acyl-carrier protein]. 3-Oxostearoyl-[acp] + NADPH + H+ <=> (3R)-3-Hydroxyoctadecanoyl-[acyl-carrier protein] + NADP+ (R07763, EC 1.1.1.100). Catalysed by 3-oxoacyl-[acyl-carrier protein] reductase: Strvi_1086, Strvi_3327, Strvi_3830, Strvi_4376, Strvi_5259, Strvi_5470, Strvi_5581, Strvi_6027, Strvi_6070, Strvi_6236, Strvi_6257, Strvi_6921, Strvi_8072, Strvi_8154, Strvi_8186, Strvi_8795.
* (3R)-3-Hydroxyoctadecanoyl-[acyl-carrier protein] <=> (2E)-Octadecenoyl-[acp]. (3R)-3-Hydroxyoctadecanoyl-[acyl-carrier protein] <=> (2E)-Octadecenoyl-[acp] + H2O (R07764, EC 2.3.1.-, 4.2.1.-). Catalysed by 3-hydroxyacyl-[acyl-carrier-protein] dehydratase: Strvi_8187, Strvi_8188, Strvi_8796, Strvi_8797.
* Octanoic acid <=> [Lipoyl-carrier protein E2]-N6-octanoyl-L-lysine. ATP + Octanoic acid + Lipoyl-carrier protein E2 <=> [Lipoyl-carrier protein E2]-N6-octanoyl-L-lysine + AMP + Diphosphate (R12429, EC 6.3.1.20). Catalysed by lipoate---protein ligase: Strvi_5344.
* Retinol <=> Retinal. Retinol + NAD+ <=> Retinal + NADH + H+ (R02124, EC 1.1.1.1). Catalysed by alcohol dehydrogenase: Strvi_4446; S-(hydroxymethyl)glutathione dehydrogenase / alcohol dehydrogenase: Strvi_4559, Strvi_7392; alcohol dehydrogenase, propanol-preferring: Strvi_3326, Strvi_4394, Strvi_7974.
* CoA <=> Acyl-carrier protein. CoA + Apo-[acyl-carrier protein] <=> Adenosine 3',5'-bisphosphate + Acyl-carrier protein (R01625, EC 2.7.8.7, 2.7.8.-). Catalysed by holo-[acyl-carrier protein] synthase: Strvi_0919; 4'-phosphopantetheinyl transferase: Strvi_2515, Strvi_8181.

Name of this pathway: Metabolic pathways - Streptomyces violaceusniger
KEGG pathway svl01100
